Fructose and mannose metabolism in Clostridium leptum DSM 753
Subsystem of AGORA 1.03 Clostridium leptum DSM 753, a genome-scale metabolic model of Clostridium leptum DSM 753. It holds 12 reactions and 19 genes.

reaction | equation | compartment | EC | gene rule | PMID
D-Fructose 1-Phosphate D-Glyceraldehyde-3-Phosphate-Lyase | D-Fructose 1-phosphate <-> Dihydroxyacetone phosphate + D-Glyceraldehyde | cytosol | 4.1.2.13 | 428125.8.peg.1431 or 428125.8.peg.1439 or 428125.8.peg.1726 or 428125.8.peg.259 or 428125.8.peg.2798 | -
L-fuculose 1-phosphate aldolase | L-Fuculose 1-phosphate <-> Dihydroxyacetone phosphate + (S)-lactaldehyde | cytosol | 4.1.2.17 | 428125.8.peg.1987 | -
L-fucose isomerase | L-fucose <-> L-fuculose | cytosol | 5.3.1.3 | 428125.8.peg.869 | -
L-fuculokinase | ATP + L-fuculose -> ADP + L-Fuculose 1-phosphate + H+ | cytosol | 2.7.1.51 | 428125.8.peg.1986 | -
D-mannitol dehydrogenase | D-Mannitol + NAD+ <-> D-Fructose + H+ + NADH | cytosol | - | - | -
Hexokinase (D-Fructose:ATP) | ATP + D-Fructose -> ADP + D-Fructose 6-phosphate + H+ | cytosol | 2.7.1.1, 2.7.1.4 | 428125.8.peg.187 | -
Mannose-6-Phosphate Isomerase | D-Mannose 6-phosphate <-> D-Fructose 6-phosphate | cytosol | 5.3.1.8 | 428125.8.peg.1732 or 428125.8.peg.521 or 428125.8.peg.706 | -
sorbitol-6-phosphate dehydrogenase | NAD+ + D-Sorbitol 6-phosphate <-> D-Fructose 6-phosphate + H+ + NADH | cytosol | 1.1.1.140 | 428125.8.peg.504 | -
Phosphomannomutase | D-Mannose 1-phosphate <-> D-Mannose 6-phosphate | cytosol | 5.4.2.8 | 428125.8.peg.1888 | -
L-rhamnose isomerase | L-Rhamnose <-> L-Rhamnulose | cytosol | 5.3.1.14 | 428125.8.peg.703 | -
rhamnulokinase | ATP + L-Rhamnulose -> ADP + H+ + L-Rhamnulose 1-phosphate | cytosol | 2.7.1.5 | 428125.8.peg.2821 | -
D-Sorbitol Dehydrogenase (D-Fructose Producing) | NAD+ + D-glucitol -> D-Fructose + H+ + NADH | cytosol | 1.1.1.14, 1.1.1.15 | 428125.8.peg.1661 or 428125.8.peg.167 or 428125.8.peg.3074 | -